Tyrosine metabolism in Streptococcus mutans TCI 228
Subsystem of AGORA2 Streptococcus mutans TCI 228, a genome-scale metabolic model of Streptococcus mutans TCI 228, version 2.01. It holds 5 reactions and 12 genes.

1. 3, 4-Dihydroxyphenylethyleneglycol:NAD+ Oxidoreductase (34DHOXPEGOX), EC 1.1.1.1
   3,4-Dihydroxymandelaldehyde + H+ + NADH ⇌ 3,4-Dihydroxyphenylethyleneglycol + NAD+  (cytosol)
   Genes: KAG_RS0108120 or KAG_RS0100645

2. prephenate dehydrogenase (PPND), EC 1.3.1.12
   NAD+ + Prephenate → 3-(4-hydroxyphenyl)pyruvate + CO2 + NADH  (cytosol)
   Genes: KAG_RS0103400 or WP_002269321.1

3. Tyrosine Transaminase (TYRTA), EC 2.6.1.1, 2.6.1.5, 2.6.1.57, 2.6.1.9
   2-Oxoglutarate + L-tyrosine ⇌ 3-(4-hydroxyphenyl)pyruvate + L-glutamate  (cytosol)
   Genes: (KAG_RS0103545 or KAG_RS0102800 or KAG_RS0105770 or WP_019318875.1) or KAG_RS0100145 or (KAG_RS0105585 and unknown gene)

4. PrephenateNADP+ oxidoreductase(decarboxylating) (PPND2), EC 1.3.1.13
   NADP+ + Prephenate → 3-(4-hydroxyphenyl)pyruvate + CO2 + NADPH  (cytosol)
   Genes: WP_002269321.1 or KAG_RS0103400

5. ATP:[protein]-L-tyrosine O-phosphotransferase (receptor-type) (PTPT)
   ATP + H+ + Protein tyrosine ⇌ Protein Tyrosine Phosphate + ADP  (cytosol)
   Genes: WP_002263236.1 or WP_019318908.1